AGORA2 Staphylococcus aureus HIF003 B2N C: Glyoxylate and dicarboxylate metabolism
Organism: Staphylococcus aureus HIF003 B2N C
7 reactions and 9 genes.

- Formate + NAD+ -> CO2 + NADH in the cytosol. Formate Dehydrogenase (EC 1.2.1.2), encoded by SW1_RS12560 or SW1_RS15150 or SW1_RS12420.
- CO2 + glycolaldehyde -> H+ + 3-hydroxypyruvate in the cytosol. Glycoaldehyde:CO2 ligase (EC 4.1.1.40), no gene assigned.
- Oxidized ferredoxin + 2 L-glutamate <-> 2-Oxoglutarate + Reduced ferredoxin + L-glutamine in the cytosol. glu-L[c]:ferredoxin oxidoreductase (transaminating) (EC 1.4.7.1), encoded by 1156998.3.1848_5.peg.
- glyoxylate + H2O + NAD+ -> 2 H+ + NADH + oxalate(2-) in the cytosol. Glyoxylate Oxidase, encoded by SW1_RS11610 or SW1_RS10725.
- glyoxylate + H+ + NADH -> glycolate + NAD+ in the cytosol. Glycolate dehydrogenase (NAD) (EC 1.1.1.26), encoded by (SW1_RS05705 or SW1_RS12535) and (SW1_RS12535 or SW1_RS05705).
- glyoxylate + H+ + NADPH -> glycolate + NADP+ in the cytosol. Glycolate Dehydrogenase (NADP) (EC 1.1.1.79), encoded by (SW1_RS12535 or SW1_RS05705) and (SW1_RS05705 or SW1_RS12535).
- 2-phosphonatoglycolate(3-) + H2O -> glycolate + phosphate in the cytosol. Phosphoglycolate Phosphatase (EC 3.1.3.18), encoded by SW1_RS12615.

Genes: SW1_RS12560, SW1_RS15150, SW1_RS12420, 1156998.3.1848_5.peg, SW1_RS11610, SW1_RS10725, SW1_RS05705, SW1_RS12535, SW1_RS12615